Path2Models BMID000000140577: Ether lipid metabolism
Organism: Muricauda ruestringensis (strain DSM 13258 / LMG 19739 / B1)
1 reaction and 1 gene.
The model assigns no subsystems; reactions are grouped by the KEGG pathway of their KEGG reaction, so a group may be only a fragment of its pathway. Arrows are two-way because the pipeline did not curate directions.

1. 1-Alkyl-2-acetyl-sn-glycero-3-phosphocholine acetohydrolase (MNXR6275_i), EC 3.1.1.47
   H(+) + 1-alkyl-sn-glycero-3-phosphocholine + acetate <=> 1-alkyl-2-acetyl-sn-glycero-3-phosphocholine + H2O  (intracellular)
   Genes: MetaCyc_GI6V_1827_MONOMER